Cardiolipin Biosynthesis CL(10:0/14:1(9Z)/20:1(11Z)/28:1(9Z)) (PW004696)

Organism: Saccharomyces cerevisiae S288C
Source: YMDB

Proteins:
Probable 1-acyl-sn-glycerol-3-phosphate acyltransferase (SLC1, YDL052C, P33333); Glycerol-3-phosphate O-acyltransferase 1 (GPT1, YBL011W, P32784); Glycerol-3-phosphate O-acyltransferase 2 (GPT2, YKR067W, P36148); Lysophospholipid acyltransferase (ALE1, YOR175C, Q08548); CDP-diacylglycerol--glycerol-3-phosphate 3-phosphatidyltransferase (PGS1, YCL004W, P25578); Phosphatidate cytidylyltransferase (CDS1, YBR029C, P38221); Cardiolipin synthase (CRD1, YDL142C, Q07560); Lipase 5 (TGL5, YOR081C, Q12043); Lipase 4 (TGL4, YKR089C, P36165); Phosphatidylglycerophosphatase GEP4, mitochondrial (GEP4, YHR100C, P38812); Taz1p (N1NWI7); Cld1p (N1P9W4); Mitochondrial distribution and morphology protein 35 (MDM35, YKL053C-A, O60200); Mitochondrial distribution and morphology protein 10 (MDM10, YAL010C, P18409); Maintenance of mitochondrial morphology protein 1 (MMM1, YLL006W, P41800); Mitochondrial distribution and morphology protein 34 (MDM34, YGL219C, P53083); Phosphatidate cytidylyltransferase, mitochondrial (TAM41, YGR046W, P53230); Protein UPS1, mitochondrial (UPS1, YLR193C, Q05776); Lysophosphatidic acid:oleoyl-CoA acyltransferase 1 (LOA1, YPR139C, Q06508); Mitochondrial distribution and morphology protein 12 (MDM12, YOL009C, Q92328)

Metabolites:
Coenzyme A; Glycerol 3-phosphate; Pyrophosphate; LPA(16:0/0:0); Cytidine triphosphate; Palmityl-CoA; Dihydroxyacetone phosphate; Cytidine monophosphate; NADPH; NADP; hexadec-2-enoyl-CoA; palmitoyl-CoA; hydron; water; phosphate; PA(16:0/16:1(9Z)); CL(10:0/14:1(9Z)/20:1(11Z)/28:1(9Z)); 1-MLCL(0:0/16:0/16:0/16:0); 2-MLCL(10:0/14:1(9Z)/20:1(11Z)/0:0); CDP-DG(10:0/14:1(9Z)); CDP-DG(20:1(11Z)/28:1(9Z)); PA(10:0/14:1(9Z)); PGP(16:0/16:0); PG(16:0/16:0); Glycerone phosphate

Reactions of these enzymes among the pathway's metabolites:
1. PA(10:0/14:1(9Z)) + Hydrogen Ion + Cytidine triphosphate => Pyrophosphate + CDP-DG(10:0/14:1(9Z)); enzyme: Phosphatidate cytidylyltransferase (CDS1), Phosphatidate cytidylyltransferase, mitochondrial (TAM41)
2. CDP-DG(10:0/14:1(9Z)) + Glycerol 3-phosphate => PGP(16:0/16:0) + Hydrogen Ion + Cytidine monophosphate; enzyme: CDP-diacylglycerol--glycerol-3-phosphate 3-phosphatidyltransferase (PGS1)
3. PGP(16:0/16:0) + water => phosphate + PG(16:0/16:0); enzyme: Phosphatidylglycerophosphatase GEP4, mitochondrial (GEP4)
4. PG(16:0/16:0) + CDP-DG(20:1(11Z)/28:1(9Z)) => Cytidine monophosphate + Hydrogen Ion + CL(10:0/14:1(9Z)/20:1(11Z)/28:1(9Z)); enzyme: Cardiolipin synthase (CRD1)
5. CL(10:0/14:1(9Z)/20:1(11Z)/28:1(9Z)) => 1-MLCL(0:0/16:0/16:0/16:0); enzyme: Cld1p (N1P9W4)
6. 2-MLCL(10:0/14:1(9Z)/20:1(11Z)/0:0) => CL(10:0/14:1(9Z)/20:1(11Z)/28:1(9Z)); enzyme: Taz1p (N1NWI7)